One subsystem of 2702.169 (emmamglass/bacterialvaginosis_interactions), a genome-scale metabolic model of Gardnerella vaginalis: 12 reactions and 14 genes.
The model file names no subsystems; reactions are grouped by the subsystem or pathway that their identifiers have in BiGG, VMH, KEGG or MetaCyc, so a group may be only a fragment of its pathway.
The model names genes by KEGG entries, such as gvg:HMPREF0421_20594. These are probably homologs, not this organism's own genes.

- ATP + NAD ⇌ NADP + ADP + H+ in the cytosol. Rxnbwi-19.X (EC 2.7.1.23), encoded by gvg:HMPREF0421_20594.
- H2O + NAD → AMP + 2 H+ + Nicotinamide ribonucleotide in the cytosol. NAD diphosphatase (EC 3.6.1.22, 3.6.1.9), encoded by poc:NCTC13071_01717.
- Nicotinamide ribonucleotide + H2O ⇌ NH3 + Nicotinate ribonucleotide in the cytosol. Nicotinamide-D-ribonucleotide amidohydrolase (EC 3.5.1.42), encoded by gvg:HMPREF0421_20869.
- PPi + Nicotinate ribonucleotide ⇌ Niacin + PRPP in the cytosol. Nicotinate Phosphoribosyltransferase (EC 2.4.2.11), encoded by gvh:HMPREF9231_0401 or aaxa:NCTC10138_01451.
- H2O + Nicotinamide ⇌ NH3 + Niacin in the cytosol. Nicotinamidase (EC 3.5.1.19, 3.5.1.4), encoded by tep:TepRe1_1603.
- H2O + Nicotinate ribonucleotide → Nicotinate D-ribonucleoside + Phosphate in the cytosol. Nicotinate D-ribonucleotide phosphohydrolase (EC 3.1.3.5), encoded by bih:BIP78_1623.
- ATP + Nicotinate ribonucleotide → PPi + Deamido-NAD in the cytosol. Atp:Nicotinamide-Nucleotide Adenylyltransferase, Nucleus (EC 2.7.7.1, 2.7.7.18), encoded by mul:MUL_3692 or gvh:HMPREF9231_0707.
- Deamido-NAD + H2O + ATP + L-Glutamine → NAD + PPi + AMP + L-Glutamate + 2 H+ in the cytosol. Nad(+) Synthase (Glutamine-Hydrolysing) (EC 6.3.5.1), encoded by gvg:HMPREF0421_20632.
- H2O + Deamido-NAD ⇌ AMP + 2 H+ + Nicotinate ribonucleotide in the cytosol. Deamino-NAD+ nucleotidohydrolase (EC 3.6.1.22, 3.6.1.9), encoded by poc:NCTC13071_01717.
- H2O + Nicotinamide ribonucleotide ⇌ Phosphate + N-Ribosylnicotinamide in the cytosol. Nicotinamide ribonucleotide phosphohydrolase (EC 3.1.3.5), encoded by bih:BIP78_1623.
- N-Ribosylnicotinamide + H2O → Nicotinamide + beta-D-Ribofuranose + H+ in the cytosol. N-ribosylnicotinamide ribohydrolase (EC 3.2.2.-, 3.2.2.1), encoded by gvg:HMPREF0421_20900 or tta:Theth_1215 or gvh:HMPREF9231_1032 or gvg:HMPREF0421_21146.
- ATP + Nicotinamide ribonucleotide ⇌ NAD + PPi in the cytosol. Atp:Nicotinamide-Nucleotide Adenylyltransferase, Nucleus (EC 2.7.7.1, 2.7.7.18), encoded by mul:MUL_3692 or gvh:HMPREF9231_0707.

Subsystem: Nicotinate and nicotinamide metabolism